One subsystem of AGORA2 Escherichia coli KTE232, a genome-scale metabolic model of Escherichia coli KTE232, version 2.01: 1162 reactions (part 3 of 5).

457. beta-glucuronidase reaction product export Etravarine Dihydroxylated (M4  M5  M6), periplasmatic
   Etravarine Dihydroxylated (M4, M5, M6) [cytosol] => Etravarine Dihydroxylated (M4, M5, M6) [periplasm]

458. Etravarine Dihydroxylated (M4, M5, M6) diffusion extracellular to periplasm
   Etravarine Dihydroxylated (M4, M5, M6) [extracellular space] <=> Etravarine Dihydroxylated (M4, M5, M6) [periplasm]

459. Dihydroxyvoriconazole Glucuronide diffusion extracellular to periplasm
   Dihydroxyvoriconazole Glucuronide [extracellular space] <=> Dihydroxyvoriconazole Glucuronide [periplasm]

460. Glucuronate transport in via proton symport Dihydroxyvoriconazole Glucuronide, periplasmatic
   Dihydroxyvoriconazole Glucuronide [periplasm] + H+ [periplasm] => Dihydroxyvoriconazole Glucuronide [cytosol] + H+ [cytosol]

461. beta-glucuronidase reaction product export Dihydroxyvoriconazole, periplasmatic
   Dihydroxyvoriconazole [cytosol] => Dihydroxyvoriconazole [periplasm]

462. Dihydroxyvoriconazole diffusion extracellular to periplasm
   Dihydroxyvoriconazole [extracellular space] <=> Dihydroxyvoriconazole [periplasm]

463. 2-deoxy-D-ribose diffusion extracellular to periplasm
   2-deoxy-D-ribose [extracellular space] <=> 2-deoxy-D-ribose [periplasm]

464. Deoxyribose transport via ABC system, periplasmatic
   ATP [cytosol] + 2-deoxy-D-ribose [periplasm] + H2O [cytosol] => ADP [cytosol] + 2-deoxy-D-ribose [cytosol] + H+ [cytosol] + phosphate [cytosol]

465. Deoxyuridine diffusion extracellular to periplasm
   Deoxyuridine [extracellular space] <=> Deoxyuridine [periplasm]

466. deoxyuridine transport in via proton symport, periplasmatic
   Deoxyuridine [periplasm] + H+ [periplasm] => Deoxyuridine [cytosol] + H+ [cytosol]

467. Dextrorphan O-Glucuronide diffusion extracellular to periplasm
   Dextrorphan O-Glucuronide [extracellular space] <=> Dextrorphan O-Glucuronide [periplasm]

468. Glucuronate transport in via proton symport Dextrorphan O-Glucuronide, periplasmatic
   Dextrorphan O-Glucuronide [periplasm] + H+ [periplasm] => Dextrorphan O-Glucuronide [cytosol] + H+ [cytosol]

469. beta-glucuronidase reaction product export Dextrorphan, periplasmatic
   Dextrorphan [cytosol] => Dextrorphan [periplasm]

470. Dextrorphan diffusion extracellular to periplasm
   Dextrorphan [extracellular space] <=> Dextrorphan [periplasm]

471. Efavirenz Glucuronide diffusion extracellular to periplasm
   Efavirenz Glucuronide [extracellular space] <=> Efavirenz Glucuronide [periplasm]

472. Glucuronate transport in via proton symport Efavirenz Glucuronide, periplasmatic
   Efavirenz Glucuronide [periplasm] + H+ [periplasm] => Efavirenz Glucuronide [cytosol] + H+ [cytosol]

473. beta-glucuronidase reaction product export Efavirenz, periplasmatic
   Efavirenz [cytosol] => Efavirenz [periplasm]

474. Efavirenz diffusion extracellular to periplasm
   Efavirenz [extracellular space] <=> Efavirenz [periplasm]

475. Eltrombopag Glucuronide (M2) diffusion extracellular to periplasm
   Eltrombopag Glucuronide (M2) [extracellular space] <=> Eltrombopag Glucuronide (M2) [periplasm]

476. Glucuronate transport in via proton symport Eltrombopag Glucuronide (M2), periplasmatic
   Eltrombopag Glucuronide (M2) [periplasm] + H+ [periplasm] => Eltrombopag Glucuronide (M2) [cytosol] + H+ [cytosol]

477. Eltrombopag M3 (Glucuronide Conjugate) diffusion extracellular to periplasm
   Eltrombopag M3 (Glucuronide Conjugate) [extracellular space] <=> Eltrombopag M3 (Glucuronide Conjugate) [periplasm]

478. Glucuronate transport in via proton symport Eltrombopag M3 (Glucuronide Conjugate), periplasmatic
   Eltrombopag M3 (Glucuronide Conjugate) [periplasm] + H+ [periplasm] => Eltrombopag M3 (Glucuronide Conjugate) [cytosol] + H+ [cytosol]

479. Eltrombopag M4 (Glucuronide Conjugate) diffusion extracellular to periplasm
   Eltrombopag M4 (Glucuronide Conjugate) [extracellular space] <=> Eltrombopag M4 (Glucuronide Conjugate) [periplasm]

480. Glucuronate transport in via proton symport Eltrombopag M4 (Glucuronide Conjugate), periplasmatic
   Eltrombopag M4 (Glucuronide Conjugate) [periplasm] + H+ [periplasm] => Eltrombopag M4 (Glucuronide Conjugate) [cytosol] + H+ [cytosol]

481. beta-glucuronidase reaction product export Eltrombopag, periplasmatic
   Eltrombopag [cytosol] => Eltrombopag [periplasm]

482. Eltrombopag diffusion extracellular to periplasm
   Eltrombopag [extracellular space] <=> Eltrombopag [periplasm]

483. 17beta-estradiol 3-glucosiduronic acid diffusion extracellular to periplasm
   17beta-estradiol 3-glucosiduronic acid [extracellular space] <=> 17beta-estradiol 3-glucosiduronic acid [periplasm]

484. Glucuronate transport in via proton symport estradiol-17-glucuronide, periplasmatic
   17beta-estradiol 3-glucosiduronic acid [periplasm] + H+ [periplasm] => 17beta-estradiol 3-glucosiduronic acid [cytosol] + H+ [cytosol]

485. beta-glucuronidase reaction product export estradiol, periplasmatic
   Estradiol c [cytosol] => Estradiol c [periplasm]

486. estradiol diffusion extracellular to periplasm
   Estradiol c [extracellular space] <=> Estradiol c [periplasm]

487. 16-Glucuronide-estriol diffusion extracellular to periplasm
   16-Glucuronide-estriol [extracellular space] <=> 16-Glucuronide-estriol [periplasm]

488. Glucuronate transport in via proton symport estriol-16-glucuronide, periplasmatic
   16-Glucuronide-estriol [periplasm] + H+ [periplasm] => 16-Glucuronide-estriol [cytosol] + H+ [cytosol]

489. beta-glucuronidase reaction product export estriol, periplasmatic
   Estriol c [cytosol] => Estriol c [periplasm]

490. estriol diffusion extracellular to periplasm
   Estriol c [extracellular space] <=> Estriol c [periplasm]

491. estrone 3-glucosiduronic acid diffusion extracellular to periplasm
   estrone 3-glucosiduronic acid [extracellular space] <=> estrone 3-glucosiduronic acid [periplasm]

492. Glucuronate transport in via proton symport Estrone-3-glucuronide, periplasmatic
   estrone 3-glucosiduronic acid [periplasm] + H+ [periplasm] => estrone 3-glucosiduronic acid [cytosol] + H+ [cytosol]

493. estrone diffusion extracellular to periplasm
   Estrone cytosol [extracellular space] <=> Estrone cytosol [periplasm]

494. beta-glucuronidase reaction product export estrone, periplasmatic
   Estrone cytosol [cytosol] => Estrone cytosol [periplasm]

495. etha[c] diffusion extracellular to periplasm
   Ethanolamine [extracellular space] <=> Ethanolamine [periplasm]

496. Ethanolamine transport in via proton symport, periplasmatic
   Ethanolamine [periplasm] + H+ [periplasm] => Ethanolamine [cytosol] + H+ [cytosol]

497. ethanesulfonate diffusion extracellular to periplasm
   ethanesulfonate [extracellular space] <=> ethanesulfonate [periplasm]

498. ethanesulfonate transport via ABC system, periplasmatic
   ATP [cytosol] + ethanesulfonate [periplasm] + H2O [cytosol] => ADP [cytosol] + ethanesulfonate [cytosol] + H+ [cytosol] + phosphate [cytosol]

499. ethanol diffusion extracellular to periplasm
   Ethanol [extracellular space] <=> Ethanol [periplasm]

500. ethanol reversible transport via proton symport, periplasmatic
   Ethanol [periplasm] + H+ [periplasm] <=> Ethanol [cytosol] + H+ [cytosol]

501. Ezetimibe Glucuronide diffusion extracellular to periplasm
   Ezetimibe Glucuronide [extracellular space] <=> Ezetimibe Glucuronide [periplasm]

502. Glucuronate transport in via proton symport Ezetimibe Glucuronide, periplasmatic
   Ezetimibe Glucuronide [periplasm] + H+ [periplasm] => Ezetimibe Glucuronide [cytosol] + H+ [cytosol]

503. beta-glucuronidase reaction product export Ezetimibe, periplasmatic
   Ezetimibe [cytosol] => Ezetimibe [periplasm]

504. Ezetimibe diffusion extracellular to periplasm
   Ezetimibe [extracellular space] <=> Ezetimibe [periplasm]

505. formaldehyde diffusion extracellular to periplasm
   formaldehyde [extracellular space] <=> formaldehyde [periplasm]

506. Free Diffusion, periplasmatic
   formaldehyde [periplasm] <=> formaldehyde [cytosol]

507. 5-Fluorocytosine diffusion extracellular to periplasm
   5-Fluorocytosine [extracellular space] <=> 5-Fluorocytosine [periplasm]

508. 5-fluorocytosine transport via Faciliated Diffusion, periplasmatic
   5-Fluorocytosine [periplasm] <=> 5-Fluorocytosine [cytosol]

509. Fe2+ diffusion extracellular to periplasm
   Fe2+ [extracellular space] <=> Fe2+ [periplasm]

510. iron (II) transport via ABC system, periplasmatic
   ATP [cytosol] + Fe2+ [periplasm] + H2O [cytosol] => ADP [cytosol] + Fe2+ [cytosol] + H+ [cytosol] + phosphate [cytosol]

511. Fe3+ diffusion extracellular to periplasm
   Fe3+ [extracellular space] <=> Fe3+ [periplasm]

512. iron (III) transport via ABC system, periplasmatic, EC 3.6.3.30
   ATP [cytosol] + Fe3+ [periplasm] + H2O [cytosol] => ADP [cytosol] + Fe3+ [cytosol] + H+ [cytosol] + phosphate [cytosol]

513. iron III transport, periplasmatic
   Fe3+ [periplasm] => Fe3+ [cytosol]

514. Ferrichrome diffusion extracellular to periplasm
   Ferrichrome [extracellular space] <=> Ferrichrome [periplasm]

515. Ferrichrome transport via ABC module, periplasmatic, EC 3.6.3.34
   ATP [cytosol] + Ferrichrome [periplasm] + H2O [cytosol] => ADP [cytosol] + Ferrichrome [cytosol] + H+ [cytosol] + phosphate [cytosol]

516. Folate secretion, periplasmatic
   Folate [cytosol] => Folate [periplasm]

517. Folate diffusion extracellular to periplasm
   Folate [extracellular space] <=> Folate [periplasm]

518. Formate diffusion extracellular to periplasm
   Formate [extracellular space] <=> Formate [periplasm]

519. formate transport in via proton symport, periplasmatic
   Formate [periplasm] + H+ [periplasm] <=> Formate [cytosol] + H+ [cytosol]

520. D-Fructuronate diffusion extracellular to periplasm
   D-Fructuronate [extracellular space] <=> D-Fructuronate [periplasm]

521. D-fructuronate transport via proton symport, reversible, periplasmatic
   D-Fructuronate [periplasm] + H+ [periplasm] <=> D-Fructuronate [cytosol] + H+ [cytosol]

522. D-Fructose diffusion extracellular to periplasm
   D-Fructose [extracellular space] <=> D-Fructose [periplasm]

523. D-fructose transport via PEP:Pyr PTS, periplasmatic
   D-Fructose [periplasm] + Phosphoenolpyruvate [cytosol] => D-Fructose 1-phosphate [cytosol] + Pyruvate [cytosol]

524. L-Fucose 1-phosphate diffusion extracellular to periplasm
   L-Fucose 1-phosphate [extracellular space] <=> L-Fucose 1-phosphate [periplasm]

525. Fucose 1-phosphate transport via phosphate antiport, periplasmatic
   L-Fucose 1-phosphate [periplasm] + 2 phosphate [cytosol] <=> L-Fucose 1-phosphate [cytosol] + 2 phosphate [periplasm]

526. Fumarate diffusion extracellular to periplasm
   Fumarate [extracellular space] <=> Fumarate [periplasm]

527. Fumarate transport via proton symport (2 H), periplasmatic
   Fumarate [periplasm] + 2 H+ [periplasm] => Fumarate [cytosol] + 2 H+ [cytosol]

528. Fumarate transport via diffusion, periplasmatic
   Fumarate [cytosol] <=> Fumarate [periplasm]

529. fumarate irreversible transport via symport, periplasmatic
   Fumarate [periplasm] + H+ [periplasm] => Fumarate [cytosol] + H+ [cytosol]

530. fluvstatin-glucuronide diffusion extracellular to periplasm
   fluvstatin-glucuronide [extracellular space] <=> fluvstatin-glucuronide [periplasm]

531. Glucuronate transport in via proton symport fluvstatin-glucuronide, periplasmatic
   fluvstatin-glucuronide [periplasm] + H+ [periplasm] => fluvstatin-glucuronide [cytosol] + H+ [cytosol]

532. des-isopropyl-dihydro-fluvastatin-tetranor-glucuronide diffusion extracellular to periplasm
   des-isopropyl-dihydro-fluvastatin-tetranor-glucuronide [extracellular space] <=> des-isopropyl-dihydro-fluvastatin-tetranor-glucuronide [periplasm]

533. Glucuronate transport in via proton symport des-isopropyl-dihydro-fluvastatin-tetranor-glucuronide, periplasmatic
   des-isopropyl-dihydro-fluvastatin-tetranor-glucuronide [periplasm] + H+ [periplasm] => des-isopropyl-dihydro-fluvastatin-tetranor-glucuronide [cytosol] + H+ [cytosol]

534. beta-glucuronidase reaction product export des-isopropyl-dihydro-fluvastatin-tetranor, periplasmatic
   des-isopropyl-dihydro-fluvastatin-tetranor [cytosol] => des-isopropyl-dihydro-fluvastatin-tetranor [periplasm]

535. des-isopropyl-dihydro-fluvastatin-tetranor diffusion extracellular to periplasm
   des-isopropyl-dihydro-fluvastatin-tetranor [extracellular space] <=> des-isopropyl-dihydro-fluvastatin-tetranor [periplasm]

536. beta-glucuronidase reaction product export fluvastatin, periplasmatic
   fluvastatin [cytosol] => fluvastatin [periplasm]

537. fluvastatin diffusion extracellular to periplasm
   fluvastatin [extracellular space] <=> fluvastatin [periplasm]

538. D-Glucose 6-phosphate diffusion extracellular to periplasm
   D-Glucose 6-phosphate [extracellular space] <=> D-Glucose 6-phosphate [periplasm]

539. Glucose-6-phosphate transport via phosphate antiport, periplasmatic
   D-Glucose 6-phosphate [periplasm] + 2 phosphate [cytosol] => D-Glucose 6-phosphate [cytosol] + 2 phosphate [periplasm]

540. D-Galactonate diffusion extracellular to periplasm
   D-Galactonate [extracellular space] <=> D-Galactonate [periplasm]

541. D-galactonate transport via proton symport, reversible, periplasmatic
   D-Galactonate [periplasm] + H+ [periplasm] <=> D-Galactonate [cytosol] + H+ [cytosol]

542. D-Galactarate diffusion extracellular to periplasm
   D-Galactarate [extracellular space] <=> D-Galactarate [periplasm]

543. galactarate transport in via proton symport, periplasmatic
   D-Galactarate [periplasm] + H+ [periplasm] <=> D-Galactarate [cytosol] + H+ [cytosol]

544. galactitol diffusion extracellular to periplasm
   galactitol [extracellular space] <=> galactitol [periplasm]

545. Galactitol transport via PEP:Pyr PTS, periplasmatic
   galactitol [periplasm] + Phosphoenolpyruvate [cytosol] => Galactitol 1-phosphate [cytosol] + Pyruvate [cytosol]

546. galacturonate transport in via proton symport, periplasmatic
   D-Galacturonate [cytosol] + H+ [cytosol] <=> D-Galacturonate [periplasm] + H+ [periplasm]

547. D-Galacturonate diffusion extracellular to periplasm
   D-Galacturonate [extracellular space] <=> D-Galacturonate [periplasm]

548. D-Galactose diffusion extracellular to periplasm
   D-Galactose [extracellular space] <=> D-Galactose [periplasm]

549. D-galactose transport via ABC system, periplasmatic, EC 3.6.3.17
   ATP [cytosol] + D-Galactose [periplasm] + H2O [cytosol] => ADP [cytosol] + D-Galactose [cytosol] + H+ [cytosol] + phosphate [cytosol]

550. Galactose Transport (Uniport), periplasmatic
   D-Galactose [periplasm] <=> D-Galactose [cytosol]

551. D-Galactose Transport via Proton Symport, periplasmatic
   D-Galactose [periplasm] + 2 H+ [periplasm] => D-Galactose [cytosol] + 2 H+ [cytosol]

552. D-Glucosamine diffusion extracellular to periplasm
   D-Glucosamine [extracellular space] <=> D-Glucosamine [periplasm]

553. D-glucosamine transport via PEP:Pyr PTS, periplasmatic
   D-Glucosamine [periplasm] + Phosphoenolpyruvate [cytosol] => D-Glucosamine 6-phosphate [cytosol] + Pyruvate [cytosol]

554. gamma-butyrobetaine transport, periplasmatic
   gamma-butyrobetaine [cytosol] => gamma-butyrobetaine [periplasm]

555. Glycocholate diffusion extracellular to periplasm
   glycocholate [extracellular space] <=> glycocholate [periplasm]

556. glucuronide-conjugate of 3-methoxy-acetaminophen diffusion extracellular to periplasm
   glucuronide-conjugate of 3-methoxy-acetaminophen [extracellular space] <=> glucuronide-conjugate of 3-methoxy-acetaminophen [periplasm]

557. Glucuronate transport in via proton symport glucuronide-conjugate of 3-methoxy-acetaminophen, periplasmatic
   glucuronide-conjugate of 3-methoxy-acetaminophen [periplasm] + H+ [periplasm] => glucuronide-conjugate of 3-methoxy-acetaminophen [cytosol] + H+ [cytosol]

558. D-gluconate diffusion extracellular to periplasm
   D-gluconate [extracellular space] <=> D-gluconate [periplasm]

559. D-gluconate transport via proton symport, reversible, periplasmatic
   D-gluconate [periplasm] + H+ [periplasm] <=> D-gluconate [cytosol] + H+ [cytosol]

560. D-glucarate(2-) diffusion extracellular to periplasm
   D-glucarate(2-) [extracellular space] <=> D-glucarate(2-) [periplasm]

561. glucarate transport in via proton symport, periplasmatic
   D-glucarate(2-) [periplasm] + H+ [periplasm] <=> D-glucarate(2-) [cytosol] + H+ [cytosol]

562. D-glucuronate diffusion extracellular to periplasm
   D-glucuronate [extracellular space] <=> D-glucuronate [periplasm]

563. glucuronate transport in via proton symport, periplasmatic
   D-glucuronate [periplasm] + H+ [periplasm] <=> D-glucuronate [cytosol] + H+ [cytosol]

564. D-glucose diffusion extracellular to periplasm
   D-glucose [extracellular space] <=> D-glucose [periplasm]

565. D-glucose transport via ABC system, periplasmatic, EC 3.6.3.17
   ATP [cytosol] + D-glucose [periplasm] + H2O [cytosol] => ADP [cytosol] + D-glucose [cytosol] + H+ [cytosol] + phosphate [cytosol]

566. D-glucose transport via PEP:Pyr PTS, periplasmatic
   D-glucose [periplasm] + Phosphoenolpyruvate [cytosol] => D-Glucose 6-phosphate [cytosol] + Pyruvate [cytosol]

567. L-glutamine diffusion extracellular to periplasm
   L-glutamine [extracellular space] <=> L-glutamine [periplasm]

568. L-glutamine transport via ABC system, periplasmatic, EC 3.6.3.21
   ATP [cytosol] + L-glutamine [periplasm] + H2O [cytosol] => ADP [cytosol] + L-glutamine [cytosol] + H+ [cytosol] + phosphate [cytosol]

569. L-glutamine reversible transport via proton symport, periplasmatic
   L-glutamine [periplasm] + H+ [periplasm] <=> L-glutamine [cytosol] + H+ [cytosol]

570. Galantamine Glucuronide diffusion extracellular to periplasm
   Galantamine Glucuronide [extracellular space] <=> Galantamine Glucuronide [periplasm]

571. Glucuronate transport in via proton symport Galantamine Glucuronide, periplasmatic
   Galantamine Glucuronide [periplasm] + H+ [periplasm] => Galantamine Glucuronide [cytosol] + H+ [cytosol]

572. beta-glucuronidase reaction product export Galantamine, periplasmatic
   Galantamine [cytosol] => Galantamine [periplasm]

573. Galantamine diffusion extracellular to periplasm
   Galantamine [extracellular space] <=> Galantamine [periplasm]

574. L-glutamate diffusion extracellular to periplasm
   L-glutamate [extracellular space] <=> L-glutamate [periplasm]

575. L-glutamate transport via ABC system, periplasmatic, EC 3.6.3.21
   ATP [cytosol] + L-glutamate [periplasm] + H2O [cytosol] => ADP [cytosol] + L-glutamate [cytosol] + H+ [cytosol] + phosphate [cytosol]

576. L-glutamate transport in via proton symport, periplasmatic
   L-glutamate [periplasm] + H+ [periplasm] => L-glutamate [cytosol] + H+ [cytosol]

577. Major Facilitator (Mfs) Tcdb:2.A.18.6.3, periplasmatic
   L-glutamate [periplasm] + Sodium [periplasm] => L-glutamate [cytosol] + Sodium [cytosol]

578. Glycyl-L-asparagine diffusion extracellular to periplasm
   Glycyl-L-asparagine [extracellular space] <=> Glycyl-L-asparagine [periplasm]

579. Glycyl-L-asparagine transport via ABC system, periplasmatic
   ATP [cytosol] + Glycyl-L-asparagine [periplasm] + H2O [cytosol] => ADP [cytosol] + Glycyl-L-asparagine [cytosol] + H+ [cytosol] + phosphate [cytosol]

580. Glycyl-L-aspartate diffusion extracellular to periplasm
   Glycyl-L-aspartate [extracellular space] <=> Glycyl-L-aspartate [periplasm]

581. Glycyl-L-aspartate transport via ABC system, periplasmatic
   ATP [cytosol] + Glycyl-L-aspartate [periplasm] + H2O [cytosol] => ADP [cytosol] + Glycyl-L-aspartate [cytosol] + H+ [cytosol] + phosphate [cytosol]

582. glycine betaine diffusion extracellular to periplasm
   glycine betaine [extracellular space] <=> glycine betaine [periplasm]

583. Glycine betaine transport via ABC system, periplasmatic
   ATP [cytosol] + glycine betaine [periplasm] + H2O [cytosol] => ADP [cytosol] + glycine betaine [cytosol] + H+ [cytosol] + phosphate [cytosol]

584. Glycine betaine transport via proton symport, reversible, periplasmatic
   glycine betaine [periplasm] + H+ [periplasm] <=> glycine betaine [cytosol] + H+ [cytosol]

585. Glycerol 3-phosphate diffusion extracellular to periplasm
   Glycerol 3-phosphate [extracellular space] <=> Glycerol 3-phosphate [periplasm]

586. sn-Glycerol 3-phosphate transport via ABC system, periplasmatic, EC 3.6.3.20
   ATP [cytosol] + Glycerol 3-phosphate [periplasm] + H2O [cytosol] => ADP [cytosol] + Glycerol 3-phosphate [cytosol] + H+ [cytosol] + phosphate [cytosol]

587. glycerol-3-phosphate transport in via proton symport irreversible, periplasmatic
   Glycerol 3-phosphate [periplasm] + H+ [periplasm] => Glycerol 3-phosphate [cytosol] + H+ [cytosol]

588. glycolate diffusion extracellular to periplasm
   glycolate [extracellular space] <=> glycolate [periplasm]

589. glycolate transport via proton symport, reversible, periplasmatic
   glycolate [periplasm] + H+ [periplasm] <=> glycolate [cytosol] + H+ [cytosol]

590. Gly-Cys diffusion extracellular to periplasm
   Gly-Cys [extracellular space] <=> Gly-Cys [periplasm]

591. Gly-Cys ABC transporter, periplasmatic
   ATP [cytosol] + Gly-Cys [periplasm] + H2O [cytosol] => ADP [cytosol] + Gly-Cys [cytosol] + H+ [cytosol] + phosphate [cytosol]

592. Glycerol diffusion extracellular to periplasm
   Glycerol [extracellular space] <=> Glycerol [periplasm]

593. Glycerol Transport via Channel, periplasmatic
   Glycerol [cytosol] <=> Glycerol [periplasm]

594. Glycyl-L-glutamine diffusion extracellular to periplasm
   Glycyl-L-glutamine [extracellular space] <=> Glycyl-L-glutamine [periplasm]

595. Glycyl-L-glutamine transport via ABC system, periplasmatic
   ATP [cytosol] + Glycyl-L-glutamine [periplasm] + H2O [cytosol] => ADP [cytosol] + Glycyl-L-glutamine [cytosol] + H+ [cytosol] + phosphate [cytosol]

596. Glycyl-L-glutamate diffusion extracellular to periplasm
   Glycyl-L-glutamate [extracellular space] <=> Glycyl-L-glutamate [periplasm]

597. Glycyl-L-glutamate transport via ABC system, periplasmatic
   ATP [cytosol] + Glycyl-L-glutamate [periplasm] + H2O [cytosol] => ADP [cytosol] + Glycyl-L-glutamate [cytosol] + H+ [cytosol] + phosphate [cytosol]

598. Glycylleucine diffusion extracellular to periplasm
   Glycylleucine [extracellular space] <=> Glycylleucine [periplasm]

599. Transport of Glycylleucine by the Apical Pept1 Amino Acid Transporters, periplasmatic
   Glycylleucine [periplasm] + H+ [periplasm] => Glycylleucine [cytosol] + H+ [cytosol]

600. Glycyl-L-methionine diffusion extracellular to periplasm
   Glycyl-L-methionine [extracellular space] <=> Glycyl-L-methionine [periplasm]

601. Glycyl-L-methionine transport via ABC system, periplasmatic
   ATP [cytosol] + Glycyl-L-methionine [periplasm] + H2O [cytosol] => ADP [cytosol] + Glycyl-L-methionine [cytosol] + H+ [cytosol] + phosphate [cytosol]

602. Glycylphenylalanine diffusion extracellular to periplasm
   Glycylphenylalanine [extracellular space] <=> Glycylphenylalanine [periplasm]

603. Glycyl-L-phenylalanine transport via ABC system, periplasmatic
   ATP [cytosol] + Glycylphenylalanine [periplasm] + H2O [cytosol] => ADP [cytosol] + Glycylphenylalanine [cytosol] + H+ [cytosol] + phosphate [cytosol]

604. Glycylproline diffusion extracellular to periplasm
   Glycylproline [extracellular space] <=> Glycylproline [periplasm]

605. Glycyl-L-proline transport via ABC system, periplasmatic
   ATP [cytosol] + Glycylproline [periplasm] + H2O [cytosol] => ADP [cytosol] + Glycylproline [cytosol] + H+ [cytosol] + phosphate [cytosol]

606. Glycyl-L-tyrosine diffusion extracellular to periplasm
   Glycyl-L-tyrosine [extracellular space] <=> Glycyl-L-tyrosine [periplasm]

607. Glycyl-L-tyrosine transport via ABC system, periplasmatic
   ATP [cytosol] + Glycyl-L-tyrosine [periplasm] + H2O [cytosol] => ADP [cytosol] + Glycyl-L-tyrosine [cytosol] + H+ [cytosol] + phosphate [cytosol]

608. Glycine diffusion extracellular to periplasm
   Glycine [extracellular space] <=> Glycine [periplasm]

609. Glycine Reversible Transport via Proton Symport, periplasmatic
   Glycine [periplasm] + H+ [periplasm] <=> Glycine [cytosol] + H+ [cytosol]

610. Gemfibrozil 1-O-Beta-Glucuronide diffusion extracellular to periplasm
   Gemfibrozil 1-O-Beta-Glucuronide [extracellular space] <=> Gemfibrozil 1-O-Beta-Glucuronide [periplasm]

611. Glucuronate transport in via proton symport Gemfibrozil 1-O-Beta-Glucuronide, periplasmatic
   Gemfibrozil 1-O-Beta-Glucuronide [periplasm] + H+ [periplasm] => Gemfibrozil 1-O-Beta-Glucuronide [cytosol] + H+ [cytosol]

612. M3 Glucuronide diffusion extracellular to periplasm
   M3 Glucuronide [extracellular space] <=> M3 Glucuronide [periplasm]

613. Glucuronate transport in via proton symport M3 Glucuronide, periplasmatic
   M3 Glucuronide [periplasm] + H+ [periplasm] => M3 Glucuronide [cytosol] + H+ [cytosol]

614. beta-glucuronidase reaction product export Gemfibrozil M3 (Benzoic Acid Metabolite), periplasmatic
   Gemfibrozil M3 (Benzoic Acid Metabolite) [cytosol] => Gemfibrozil M3 (Benzoic Acid Metabolite) [periplasm]

615. Gemfibrozil M3 (Benzoic Acid Metabolite) diffusion extracellular to periplasm
   Gemfibrozil M3 (Benzoic Acid Metabolite) [extracellular space] <=> Gemfibrozil M3 (Benzoic Acid Metabolite) [periplasm]

616. M2 Glucuronide diffusion extracellular to periplasm
   M2 Glucuronide [extracellular space] <=> M2 Glucuronide [periplasm]

617. Glucuronate transport in via proton symport M2 Glucuronide, periplasmatic
   M2 Glucuronide [periplasm] + H+ [periplasm] => M2 Glucuronide [cytosol] + H+ [cytosol]

618. beta-glucuronidase reaction product export Gemfibrozil M2 (Benzyl Alcohol Metabolite), periplasmatic
   Gemfibrozil M2 (Benzyl Alcohol Metabolite) [cytosol] => Gemfibrozil M2 (Benzyl Alcohol Metabolite) [periplasm]

619. Gemfibrozil M2 (Benzyl Alcohol Metabolite) diffusion extracellular to periplasm
   Gemfibrozil M2 (Benzyl Alcohol Metabolite) [extracellular space] <=> Gemfibrozil M2 (Benzyl Alcohol Metabolite) [periplasm]

620. M1 Glucuronide diffusion extracellular to periplasm
   M1 Glucuronide [extracellular space] <=> M1 Glucuronide [periplasm]

621. Glucuronate transport in via proton symport M1 Glucuronide, periplasmatic
   M1 Glucuronide [periplasm] + H+ [periplasm] => M1 Glucuronide [cytosol] + H+ [cytosol]

622. beta-glucuronidase reaction product export Gemfibrozil M1 (4-Ring Hydroxylated Metabolite), periplasmatic
   Gemfibrozil M1 (4-Ring Hydroxylated Metabolite) [cytosol] => Gemfibrozil M1 (4-Ring Hydroxylated Metabolite) [periplasm]

623. Gemfibrozil M1 (4-Ring Hydroxylated Metabolite) diffusion extracellular to periplasm
   Gemfibrozil M1 (4-Ring Hydroxylated Metabolite) [extracellular space] <=> Gemfibrozil M1 (4-Ring Hydroxylated Metabolite) [periplasm]

624. beta-glucuronidase reaction product export Gemfibrozil, periplasmatic
   Gemfibrozil [cytosol] => Gemfibrozil [periplasm]

625. Gemfibrozil diffusion extracellular to periplasm
   Gemfibrozil [extracellular space] <=> Gemfibrozil [periplasm]

626. Guanosine diffusion extracellular to periplasm
   Guanosine [extracellular space] <=> Guanosine [periplasm]

627. Guanosine Transport in via Proton Symport Reversible, periplasmatic
   Guanosine [periplasm] + H+ [periplasm] <=> Guanosine [cytosol] + H+ [cytosol]

628. glucuronide-thiomethyl-acetaminophen conjugate diffusion extracellular to periplasm
   glucuronide-thiomethyl-acetaminophen conjugate [extracellular space] <=> glucuronide-thiomethyl-acetaminophen conjugate [periplasm]

629. Glucuronate transport in via proton symport glucuronide-thiomethyl-acetaminophen conjugate, periplasmatic
   glucuronide-thiomethyl-acetaminophen conjugate [periplasm] + H+ [periplasm] => glucuronide-thiomethyl-acetaminophen conjugate [cytosol] + H+ [cytosol]

630. Water diffusion extracellular to periplasm
   H2O [extracellular space] <=> H2O [periplasm]

631. H2O Transport via Diffusion, periplasmatic
   H2O [periplasm] <=> H2O [cytosol]

632. hydrogen transport, periplasmatic
   Hydrogen [cytosol] <=> Hydrogen [periplasm]

633. Hydrogen diffusion extracellular to periplasm
   Hydrogen [extracellular space] <=> Hydrogen [periplasm]

634. Hexadecanoate (n-C16:0) diffusion extracellular to periplasm
   Hexadecanoate (n-C16:0) [extracellular space] <=> Hexadecanoate (n-C16:0) [periplasm]

635. Hexadecanoate transport via proton symport, periplasmatic
   H+ [periplasm] + Hexadecanoate (n-C16:0) [periplasm] => H+ [cytosol] + Hexadecanoate (n-C16:0) [cytosol]

636. hexanesulfonate diffusion extracellular to periplasm
   hexanesulfonate [extracellular space] <=> hexanesulfonate [periplasm]

637. hexanesulfonate transport via ABC system, periplasmatic
   ATP [cytosol] + H2O [cytosol] + hexanesulfonate [periplasm] => ADP [cytosol] + H+ [cytosol] + hexanesulfonate [cytosol] + phosphate [cytosol]

638. Mercury (Hg+2) ABC transporter, periplasmatic
   ATP [cytosol] + H2O [cytosol] + Hg2+ [cytosol] => ADP [cytosol] + H+ [cytosol] + Hg2+ [periplasm] + phosphate [cytosol]

639. Hg2+ diffusion extracellular to periplasm
   Hg2+ [extracellular space] <=> Hg2+ [periplasm]

640. L-histidine diffusion extracellular to periplasm
   L-histidine [extracellular space] <=> L-histidine [periplasm]

641. Transport of L-Histidine by Y+ Transporter, periplasmatic
   L-histidine [cytosol] <=> L-histidine [periplasm]

642. L-histidine transport via ABC system, periplasmatic, EC 3.6.3.21
   ATP [cytosol] + H2O [cytosol] + L-histidine [periplasm] => ADP [cytosol] + H+ [cytosol] + L-histidine [cytosol] + phosphate [cytosol]

643. L histidine transport in via proton symport, periplasmatic
   H+ [periplasm] + L-histidine [periplasm] => H+ [cytosol] + L-histidine [cytosol]

644. Hesperetin 3,7-Diglucuronide diffusion extracellular to periplasm
   Hesperetin 3,7-Diglucuronide [extracellular space] <=> Hesperetin 3,7-Diglucuronide [periplasm]

645. Glucuronate transport in via proton symport Hesperetin 3 7-Diglucuronide, periplasmatic
   H+ [periplasm] + Hesperetin 3,7-Diglucuronide [periplasm] => H+ [cytosol] + Hesperetin 3,7-Diglucuronide [cytosol]

646. Hesperetin 3-O-Glucuronide 7-Sulfate diffusion extracellular to periplasm
   Hesperetin 3-O-Glucuronide 7-Sulfate [extracellular space] <=> Hesperetin 3-O-Glucuronide 7-Sulfate [periplasm]

647. Glucuronate transport in via proton symport Hesperetin 3-O-Glucuronide 7-Sulfate, periplasmatic
   H+ [periplasm] + Hesperetin 3-O-Glucuronide 7-Sulfate [periplasm] => H+ [cytosol] + Hesperetin 3-O-Glucuronide 7-Sulfate [cytosol]

648. Hesperetin 3-O-Glucuronide (Aglycone Of Hesperidin) diffusion extracellular to periplasm
   Hesperetin 3-O-Glucuronide (Aglycone Of Hesperidin) [extracellular space] <=> Hesperetin 3-O-Glucuronide (Aglycone Of Hesperidin) [periplasm]

649. Glucuronate transport in via proton symport Hesperetin 3-O-Glucuronide (Aglycone Of Hesperidin), periplasmatic
   H+ [periplasm] + Hesperetin 3-O-Glucuronide (Aglycone Of Hesperidin) [periplasm] => H+ [cytosol] + Hesperetin 3-O-Glucuronide (Aglycone Of Hesperidin) [cytosol]

650. beta-glucuronidase reaction product export Hesperetin 3-O-Glucuronide (Aglycone Of Hesperidin), periplasmatic
   Hesperetin 3-O-Glucuronide (Aglycone Of Hesperidin) [cytosol] => Hesperetin 3-O-Glucuronide (Aglycone Of Hesperidin) [periplasm]

651. beta-glucuronidase reaction product export Hesperetin 3-O-Sulfate, periplasmatic
   Hesperetin 3-O-Sulfate [cytosol] => Hesperetin 3-O-Sulfate [periplasm]

652. Hesperetin 3-O-Sulfate diffusion extracellular to periplasm
   Hesperetin 3-O-Sulfate [extracellular space] <=> Hesperetin 3-O-Sulfate [periplasm]

653. Hesperetin 7-O-Glucuronide 3-Sulfate diffusion extracellular to periplasm
   Hesperetin 7-O-Glucuronide 3-Sulfate [extracellular space] <=> Hesperetin 7-O-Glucuronide 3-Sulfate [periplasm]

654. Glucuronate transport in via proton symport Hesperetin 7-O-Glucuronide 3-Sulfate, periplasmatic
   H+ [periplasm] + Hesperetin 7-O-Glucuronide 3-Sulfate [periplasm] => H+ [cytosol] + Hesperetin 7-O-Glucuronide 3-Sulfate [cytosol]

655. Hesperetin 7-O-Glucuronide (Aglycone Of Hesperidin) diffusion extracellular to periplasm
   Hesperetin 7-O-Glucuronide (Aglycone Of Hesperidin) [extracellular space] <=> Hesperetin 7-O-Glucuronide (Aglycone Of Hesperidin) [periplasm]

656. Glucuronate transport in via proton symport Hesperetin 7-O-Glucuronide (Aglycone Of Hesperidin), periplasmatic
   H+ [periplasm] + Hesperetin 7-O-Glucuronide (Aglycone Of Hesperidin) [periplasm] => H+ [cytosol] + Hesperetin 7-O-Glucuronide (Aglycone Of Hesperidin) [cytosol]

657. beta-glucuronidase reaction product export Hesperetin 7-O-Glucuronide (Aglycone Of Hesperidin), periplasmatic
   Hesperetin 7-O-Glucuronide (Aglycone Of Hesperidin) [cytosol] => Hesperetin 7-O-Glucuronide (Aglycone Of Hesperidin) [periplasm]

658. beta-glucuronidase reaction product export Hesperetin 7-O-Sulfate, periplasmatic
   Hesperetin 7-O-Sulfate [cytosol] => Hesperetin 7-O-Sulfate [periplasm]

659. Hesperetin 7-O-Sulfate diffusion extracellular to periplasm
   Hesperetin 7-O-Sulfate [extracellular space] <=> Hesperetin 7-O-Sulfate [periplasm]

660. beta-glucuronidase reaction product export Hesperetin, periplasmatic
   Hesperetin [cytosol] => Hesperetin [periplasm]

661. Hesperetin diffusion extracellular to periplasm
   Hesperetin [extracellular space] <=> Hesperetin [periplasm]

662. Hypoxanthine diffusion extracellular to periplasm
   Hypoxanthine [extracellular space] <=> Hypoxanthine [periplasm]

663. Hypoxanthine transport irreversible, periplasmatic
   Hypoxanthine [periplasm] => Hypoxanthine [cytosol]

664. proton diffusion extracellular to periplasm
   H+ [extracellular space] <=> H+ [periplasm]

665. ibuprofen acyl glucuronide diffusion extracellular to periplasm
   ibuprofen acyl glucuronide [extracellular space] <=> ibuprofen acyl glucuronide [periplasm]

666. Glucuronate transport in via proton symport ibuprofen acyl glucuronide, periplasmatic
   H+ [periplasm] + ibuprofen acyl glucuronide [periplasm] => H+ [cytosol] + ibuprofen acyl glucuronide [cytosol]

667. beta-glucuronidase reaction product export ibuprofen-S, periplasmatic
   ibuprofen-S [cytosol] => ibuprofen-S [periplasm]

668. ibuprofen-S diffusion extracellular to periplasm
   ibuprofen-S [extracellular space] <=> ibuprofen-S [periplasm]

669. L-Idonate diffusion extracellular to periplasm
   L-Idonate [extracellular space] <=> L-Idonate [periplasm]

670. L-idonate transport via proton symport, reversible, periplasmatic, EC 3.6.3
   H+ [periplasm] + L-Idonate [periplasm] <=> H+ [cytosol] + L-Idonate [cytosol]

671. L-isoleucine diffusion extracellular to periplasm
   L-isoleucine [extracellular space] <=> L-isoleucine [periplasm]

672. L-isoleucine transport via ABC system, periplasmatic
   ATP [cytosol] + H2O [cytosol] + L-isoleucine [periplasm] => ADP [cytosol] + H+ [cytosol] + L-isoleucine [cytosol] + phosphate [cytosol]

673. L-isoleucine reversible transport via proton symport, periplasmatic
   H+ [periplasm] + L-isoleucine [periplasm] <=> H+ [cytosol] + L-isoleucine [cytosol]

674. Indomethacin Glucuronide diffusion extracellular to periplasm
   Indomethacin Glucuronide [extracellular space] <=> Indomethacin Glucuronide [periplasm]

675. Glucuronate transport in via proton symport Indomethacin Glucuronide, periplasmatic
   H+ [periplasm] + Indomethacin Glucuronide [periplasm] => H+ [cytosol] + Indomethacin Glucuronide [cytosol]

676. beta-glucuronidase reaction product export Indomethacin, periplasmatic
   Indomethacin [cytosol] => Indomethacin [periplasm]

677. Indomethacin diffusion extracellular to periplasm
   Indomethacin [extracellular space] <=> Indomethacin [periplasm]

678. indole-3-acetate diffusion extracellular to periplasm
   indole-3-acetate [extracellular space] <=> indole-3-acetate [periplasm]

679. Indole-3-acetate transport in via proton symport reversible, periplasmatic
   H+ [periplasm] + indole-3-acetate [periplasm] <=> H+ [cytosol] + indole-3-acetate [cytosol]

680. Indole diffusion extracellular to periplasm
   Indole [extracellular space] <=> Indole [periplasm]

681. Indole transport via proton symport, reversible, periplasmatic
   H+ [periplasm] + Indole [periplasm] <=> H+ [cytosol] + Indole [cytosol]

682. Inosine diffusion extracellular to periplasm
   Inosine [extracellular space] <=> Inosine [periplasm]

683. Inosine Transport in via Proton Symport, Reversible, periplasmatic
   H+ [periplasm] + Inosine [periplasm] <=> H+ [cytosol] + Inosine [cytosol]

684. Indanyl Glucuronide M1 diffusion extracellular to periplasm
   Indanyl Glucuronide M1 [extracellular space] <=> Indanyl Glucuronide M1 [periplasm]

685. Glucuronate transport in via proton symport Indanyl Glucuronide M1, periplasmatic
   H+ [periplasm] + Indanyl Glucuronide M1 [periplasm] => H+ [cytosol] + Indanyl Glucuronide M1 [cytosol]

686. beta-glucuronidase reaction product export Indinavir, periplasmatic
   Indinavir [cytosol] => Indinavir [periplasm]

687. Indinavir diffusion extracellular to periplasm
   Indinavir [extracellular space] <=> Indinavir [periplasm]

688. Isethionic acid diffusion extracellular to periplasm
   Isethionic acid [extracellular space] <=> Isethionic acid [periplasm]

689. isethionate transport via ABC system, periplasmatic
   ATP [cytosol] + H2O [cytosol] + Isethionic acid [periplasm] => ADP [cytosol] + H+ [cytosol] + Isethionic acid [cytosol] + phosphate [cytosol]

690. Isoniazid diffusion extracellular to periplasm
   Isoniazid [extracellular space] <=> Isoniazid [periplasm]

691. Isoniazid permease, periplasmatic
   Isoniazid [periplasm] <=> Isoniazid [cytosol]

692. Isosorbide 5-Mononitrate 2-Beta-D-Glucuronide diffusion extracellular to periplasm
   Isosorbide 5-Mononitrate 2-Beta-D-Glucuronide [extracellular space] <=> Isosorbide 5-Mononitrate 2-Beta-D-Glucuronide [periplasm]

693. Glucuronate transport in via proton symport Isosorbide 5-Mononitrate 2-Beta-D-Glucuronide, periplasmatic
   H+ [periplasm] + Isosorbide 5-Mononitrate 2-Beta-D-Glucuronide [periplasm] => H+ [cytosol] + Isosorbide 5-Mononitrate 2-Beta-D-Glucuronide [cytosol]

Subsystem: Transport, periplasmatic